AGORA2 Escherichia coli AD30, a genome-scale metabolic model of Escherichia coli AD30: subsystems with one or two reactions

1. 2-Isopentenyl-diphosphate:ATP delta2-isopentenyltransferase
   ATP + Dimethylallyl diphosphate + H+ <-> Isopentenyladenosine-5-triphosphate + Diphosphate  (cytosol)
   Genes: WP_000764731.1 or ECAD30_RS18195
2. 2-Isopentenyl-diphosphate:ADP delta2-isopentenyltransferase
   ADP + Dimethylallyl diphosphate + H+ <-> Isopnetenyladenosine-5-diphosphate + Diphosphate  (cytosol)
   Genes: ECAD30_RS18195 or WP_000764731.1
Subsystem: Zeatin biosynthesis

1. (3S)-3-Hydroxyacyl-CoA:NAD+ oxidoreductase
   (Hydroxymethylphenyl)succinyl-CoA + NAD+ <-> Benzoylsuccinyl-CoA + H+ + NADH  (cytosol)
   Genes: ECAD30_RS06160 or ECAD30_RS19755
2. 4-Carboxymethyl-4-methylbut-2-en-1,4-olide methylmutase
   4-Methylmuconolactone <-> 3-Methylmuconolactone  (cytosol)
   Genes: WP_001351650.1
Subsystem: Toluene degradation

1. 3-Hydroxypropionyl-CoA hydro-lyase
   3-hydroxypropanoyl-CoA(4-) <-> H2O + acryloyl-CoA(4-)  (cytosol)
   Genes: (ECAD30_RS19755 or ECAD30_RS06160) or (ECAD30_RS21245 or WP_001069467.1)
Subsystem: Carbon fixation pathways in prokaryotes

1. 2-Aminobut-2-enoate aminohydrolase (spontaneous)
   2-Aminobut-2-enoate + H2O <-> 2-Oxobutanoate + Ammonium  (cytosol)
   Genes: ECAD30_RS20925
Subsystem: Glycine, serine and threonine metabolism

1. biuret amidohydrolase
   Biuret + H2O <-> Allophanate + Ammonium  (cytosol)
   Genes: ECAD30_RS03510 or WP_000114984.1
2. Biuret amidohydrolase
   Biuret + H2O + H+ <-> CO2 + Ammonium + Urea  (cytosol)
   Genes: WP_000114984.1 or ECAD30_RS03510
Subsystem: Atrazine degradation

1. Benzamide diffusion extracellular to periplasm
   Benzamide [extracellular space] <-> Benzamide [periplasm]
Subsystem: Transport, extracellular

1. (3S)-citryl-CoA oxaloacetate-lyase (acetyl-CoA-forming)
   (3S)-Citryl-CoA <-> Acetyl-CoA + H+ + Oxaloacetate  (cytosol)
   Genes: ECAD30_RS10935 or WP_000478713.1
Subsystem: C5-branched dibasic acid metabolism

1. Cytochrome c peroxidase, EC 1.11.1.5
   2 Ferrocytochrome C + Hydrogen peroxide + 2 H+ -> 2 Ferricytochrome c + 2 H2O  (cytosol)
   Genes: WP_000784827.1
2. Inorganic Diphosphatase, EC 3.6.1.1
   H2O + Diphosphate -> H+ + 2 phosphate  (cytosol)
   Genes: (WP_000055072.1 or ECAD30_RS11870) or WP_000917125.1
Subsystem: Oxidative phosphorylation

1. 3alpha,7alpha,24-trihydroxy-5beta-cholestanoyl-CoA oxidoreductase (NAD)
   25(S)-trihydroxycoprostanoyl-CoA + NAD+ <-> 3a,7a-Dihydroxy-5b-24-oxocholestanoyl-CoA + H+ + NADH  (cytosol)
   Genes: ECAD30_RS19755 or ECAD30_RS06160
2. 11-Deoxycorticosterone ketol-isomerase
   11-deoxycorticosterone <-> 20-Hydroxy-3-oxopregn-4-en-21-al  (cytosol)
   Genes: ECAD30_RS15405 or WP_000724176.1
Subsystem: Steroid metabolism

1. isochorismatase, EC 3.3.2.1
   H2O + Isochorismate -> 2,3-Dihydro-2,3-dihydroxybenzoate + Pyruvate  (cytosol)
   Genes: ECAD30_RS08030 or (WP_001351729.1 or WP_000891621.1 or WP_001007142.1)
2. 2,3-dihydro-2,3-dihydroxybenzoate dehydrogenase, EC 1.3.1.28
   2,3-Dihydro-2,3-dihydroxybenzoate + NAD+ <-> 2,3-Dihydroxybenzoate + H+ + NADH  (cytosol)
   Genes: ECAD30_RS08035
Subsystem: Biosynthesis of siderophore group nonribosomal peptides

1. CDP-4-dehydro-3,6-dideoxy-D-glucose:NAD+ 3-oxydoreductase
   CDP-4-dehydro-3-6-dideoxy-D-glucose + H2O + NAD+ <-> CDP-4-dehydro-6-deoxy-D-glucose + H+ + NADH  (cytosol)
   Genes: WP_000643326.1 or WP_000667017.1
2. CDP-4-dehydro-3,6-dideoxy-D-glucose:NADP+ 3-oxydoreductase
   CDP-4-dehydro-3-6-dideoxy-D-glucose + H2O + NADP+ <-> CDP-4-dehydro-6-deoxy-D-glucose + H+ + NADPH  (cytosol)
   Genes: WP_000643326.1 or WP_000667017.1
Subsystem: Polyketide sugar unit biosynthesis

1. 2,3-Dimethylmalate pyruvate-lyase
   2,3-Dimethylmalate <-> Propionate + Pyruvate  (cytosol)
   Genes: WP_000639996.1
Subsystem: Nicotine degradation

1. (Gibberellin-9),2-oxoglutarate:oxygen oxidoreductase (3beta-hydroxylating)
   2-Oxoglutarate + Gibberellin A9 + O2 <-> CO2 + Gibberellin A4 + Succinate  (cytosol)
   Genes: WP_000004027.1
2. (Gibberellin-20),2-oxoglutarate:oxygen oxidoreductase (3beta-hydroxylating)
   2-Oxoglutarate + Gibberellin 20 + O2 -> CO2 + Gibberellin 1 + Succinate  (cytosol)
   Genes: WP_000004027.1
Subsystem: Diterpenoid biosynthesis

1. B-galactosidase (Lactulose)
   H2O + Lactulose -> D-Fructose + D-Galactose  (cytosol)
   Genes: 1169664.3.1095_12.peg or 1169664.3.2238_12.peg
Subsystem: Heparan sulfate degradation

1. glutamyl-tRNA reductase, EC 1.2.1.70
   L-Glutamyl-tRNA(Glu) + H+ + NADPH -> L-Glutamate 1-semialdehyde + NADP+ + tRNA (Glu)  (cytosol)
   Genes: WP_001299679.1 or ECAD30_RS10495
2. Glutamyl-tRNA synthetase, EC 6.1.1.17
   ATP + L-glutamate + tRNA (Glu) -> AMP + L-Glutamyl-tRNA(Glu) + Diphosphate  (cytosol)
   Genes: ECAD30_RS19550
Subsystem: tRNA Charging

1. Beta-Galactosidase, EC 3.2.1.23
   gibberellin A1(1-) + H2O -> GA2 + D-Galactose  (cytosol)
   Genes: ECAD30_RS12500
Subsystem: Glycosphingolipid metabolism

1. Glutathione Peroxidase, EC 1.11.1.9
   5(S)-HPETE(1-) + 2 Reduced glutathione -> 5(S)-HETE + Oxidized glutathione + H2O  (cytosol)
   Genes: WP_001154168.1 or ECAD30_RS21935
Subsystem: Arachidonic acid metabolism

1. Propanoyl Coenzyme A C-Acyltransferase cytosolic
   3a,7a-Dihydroxy-5b-24-oxocholestanoyl-CoA + CoA -> chenodeoxycholoyl coenzyme a + Propanoyl-CoA  (cytosol)
   Genes: ECAD30_RS12490 or WP_001335915.1
2. Alcohol Dehydrogenase Bile Acid Biosynthesis
   NAD+ + 5beta-cholestane-3alpha,7alpha,26-triol <-> H+ + NADH + 3alpha,7alpha-dihydroxy-5beta-cholestan-26-al  (cytosol)
   Genes: WP_001301151.1 or ECAD30_RS12035 or ECAD30_RS12415 or ECAD30_RS03460 or WP_001058802.1 or ECAD30_RS09670 or ECAD30_RS02775
Subsystem: Bile acid synthesis

1. 3-Sulfoalanine Carboxy-Lyase, EC 4.1.1.15, 4.1.1.29
   L-cysteate(1-) + H+ -> CO2 + Taurine  (cytosol)
   Genes: WP_001300904.1 or WP_000978651.1
2. L-arginine:taurine amidinotransferase
   L-arginine + Taurine <-> Ornithine + Taurocyamine  (cytosol)
   Genes: WP_000130189.1 or ECAD30_RS04990 or ECAD30_RS08760 or ECAD30_RS19275 or ECAD30_RS16185
Subsystem: Taurine and hypotaurine metabolism

1. [Protein]-L-serine epimerase
   Protein serine <-> [Protein]-D-serine  (cytosol)
   Genes: WP_000201820.1 or ECAD30_RS05090
2. ATP:protein-L-histidine N(pi)-phosphotransferase
   ATP + Protein histidine -> ADP + H+ + Protein N-pros-phosphohistidine  (cytosol)
   Genes: WP_000095707.1 or ECAD30_RS17895 or ECAD30_RS19970
Subsystem: Histone phosphorylation

1. cis-2-Methyl-5-isopropylhexa-2,5-dienal dehydrogenase
   cis-2-Methyl-5-isopropylhexa-2,5-dienal + H2O + NAD+ <-> cis-2-Methyl-5-isopropylhexa-2,5-dienoic acid + 2 H+ + NADH  (cytosol)
   Genes: WP_000799956.1 or ECAD30_RS10175
2. trans-2-Methyl-5-isopropylhexa-2,5-dienal dehydrogenase
   H2O + NAD+ + trans-2-Methyl-5-isopropylhexa-2,5-dienal <-> 2 H+ + NADH + trans-2-Methyl-5-isopropylhexa-2,5-dienoic acid  (cytosol)
   Genes: WP_000799956.1 or ECAD30_RS10175
Subsystem: Limonene and pinene degradation

1. Spore photoproduct lyase (EC 4.1.99.-)
   2-Methylnaphthalene + Fumarate -> Naphthyl-2-methyl-succinic acid  (cytosol)
   Genes: WP_001076997.1
2. Acetyl-CoA:acetoacetyl-CoA transferase, alpha subunit (EC 2.8.3.8), EC 2.8.3.-
   Naphthyl-2-methyl-succinic acid + Succinyl-CoA <-> Naphthyl-2-methyl-succinyl-CoA + Succinate  (cytosol)
   Genes: (ECAD30_RS22020 or ECAD30_RS03080) and (ECAD30_RS03085 or ECAD30_RS22020)
Subsystem: Naphthalene degradation

1. Ornithine racemase
   Ornithine <-> D-ornithinium(1+)  (cytosol)
   Genes: ECAD30_RS19755 or ECAD30_RS06160
Subsystem: D-Arginine and D-ornithine metabolism

1. (Z)-phenylacetaldehyde-oxime hydro-lyase
   (Z)-Phenylacetaldehyde oxime <-> Benzyl cyanide + H2O  (cytosol)
   Genes: ECAD30_RS10605 or ECAD30_RS07330
Subsystem: Cyanoamino acid metabolism

1. (R)-Pantetheine Amidohydrolase, EC 3.5.1.92
   H2O + pantetheine -> cysteaminium + (R)-Pantothenate  (cytosol)
   Genes: ECAD30_RS21785 or WP_000368506.1
2. ATP:Pantothenate 4-Phosphotransferase, EC 2.7.1.33
   N-[(R)-pantothenoyl]-L-cysteinate + ATP <-> N-((R)-4-Phosphopantothenoyl)-L-cysteine + ADP + H+  (cytosol)
   Genes: ECAD30_RS00265
Subsystem: CoA catabolism

1. RE1944, EC 2.3.1.65
   ATP + Lipoate <-> lipoyl-AMP(1-) + Diphosphate  (cytosol)
   Genes: ECAD30_RS16070 or ECAD30_RS16075
Subsystem: Lipoate metabolism

1. Sedoheptulose 1,7-bisphosphate 1-phosphohydrolase
   H2O + Sedoheptulose 1,7-bisphosphate -> phosphate + Sedoheptulose 7-phosphate  (cytosol)
   Genes: ECAD30_RS14495
Subsystem: Carbon fixation in photosynthetic organisms

1. S-Adenosyl-L-methionine:unsaturated-phospholipid methyltransferase
   S-Adenosyl-L-methionine + Phospholipid olefinic fatty acid <-> S-Adenosyl-L-homocysteine + H+ + Phospholipid methylene fatty acid  (cytosol)
   Genes: ECAD30_RS06105
Subsystem: Isoquinoline alkaloid biosynthesis

1. Se-Adenosylselenohomocysteine Hydrolase, EC 3.3.1.1
   H2O + Se-Adenosylselenohomocysteine -> Adenosine + Selenohomocysteine  (cytosol)
   Genes: WP_001351729.1 or WP_001007142.1 or WP_000891621.1
2. Selenophosphate Synthase, EC 2.7.9.3
   ATP + H2O + Selenide -> AMP + phosphate + Selenophosphate  (cytosol)
   Genes: ECAD30_RS21685 or (WP_000371928.1 or WP_001297658.1)
Subsystem: Selenoamino acid metabolism